Glycerolipid Metabolism in Saccharomyces cerevisiae S288C
Subsystem of iAZ900 (auz107/DS_Lab), a genome-scale metabolic model of Saccharomyces cerevisiae S288C. It holds 12 reactions and 18 genes.

reaction | equation | compartment | EC | gene rule | PMID
ALCD19y: alcohol dehydrogenase glycerol NADP | D Glyceraldehyde + H + Nicotinamide adenine dinucleotide phosphate reduced → Glycerol + NADP+ | cytosol | 1.1.1.2, 1.1.1.21, 1.1.1.372 | GRE3 or YPR1 | -
GLYCDy: Glycerol dehydrogenase NADP dependent | Glycerol + NADP+ → Dihydroxyacetone + H + Nicotinamide adenine dinucleotide phosphate reduced | cytosol | 1.1.1.6 | GCY1 | -
DHAK: dihydroxyacetone kinase | ATP + Dihydroxyacetone → ADP + Dihydroxyacetone phosphate + H | cytosol | 2.7.1.29 | DAK1 or DAK2 | -
G3PD1ir: glycerol 3 phosphate dehydrogenase NAD | Dihydroxyacetone phosphate + H + Nicotinamide adenine dinucleotide reduced → Glycerol 3 phosphate + NAD+ | cytosol | 1.1.1.8 | GPD1 | -
G3PT: glycerol 3 phosphatase | Glycerol 3 phosphate + H2O → Glycerol + Phosphate | cytosol | 3.1.3.2, 3.1.3.21 | GPP2 or GPP1 | -
GLYK: glycerol kinase | ATP + Glycerol → ADP + Glycerol 3 phosphate + H | cytosol | 2.7.1.30 | GUT1 | -
GPDDA1: Glycerophosphodiester phosphodiesterase Glycerophosphocholine | sn Glycero 3 phosphocholine + H2O → Choline + Glycerol 3 phosphate + H | cytosol | 3.1.4.46 | GDE1 | -
G3PD1irm: glycerol 3 phosphate dehydrogenase NAD mitochondrial | Dihydroxyacetone phosphate + H + Nicotinamide adenine dinucleotide reduced → Glycerol 3 phosphate + NAD+ | mitochondria | 1.1.1.8 | GPD2 | -
G3PDm: glycerol 3 phosphate dehydrogenase FAD mitochondrial | FAD + Glycerol 3 phosphate → Dihydroxyacetone phosphate + FADH2 | mitochondria | 1.1.99.5 | GUT2 | -
PCDAGAT: phosphatidylcholine diacylglycerol acyltransferase | 1 2 Diacylglycerol yeast specific + Phosphatidylcholine yeast specific → 1 Acyl sn glycerol 3 phosphocholine yeast specific + triglyceride yeast specific | cytosol | 2.3.1.43 | LRO1 | -
TAGL_SC: Triacylglycerol lipase yeast specific | H2O + 0.01 triglyceride yeast specific → 0.01 1 2 Diacylglycerol yeast specific + 0.02 Decanoate n C100 + 0.06 Dodecanoate n C120 + H + 0.27 Hexadecanoate n C160 + 0.17 Hexadecenoate n C161 + 0.05 octadecanoate n C180 + 0.24 octadecenoate n C181 + 0.09 octadecadienoate n C182 + 0.1 tetradecanoate n C140 | cytosol | - | TGL2 or TGL3 | -
TRIGS_SC: triglycerol synthesis | 0.01 1 2 Diacylglycerol yeast specific + 0.02 Decanoyl CoA n C100CoA + 0.06 Dodecanoyl CoA n C120CoA + 0.17 Hexadecenoyl CoA n C161CoA + 0.09 Octadecynoyl CoA n C182CoA + 0.24 Octadecenoyl CoA n C181CoA + 0.27 Palmitoyl CoA n C160CoA + 0.05 Stearoyl CoA n C180CoA + 0.1 Tetradecanoyl CoA n C140CoA → CoA + 0.01 triglyceride yeast specific | cytosol | - | DGA1 or ARE1 or ARE2 | -